Fatty acid synthesis in Helicobacter pylori NQ4110
Subsystem of AGORA2 Helicobacter pylori NQ4110, a genome-scale metabolic model of Helicobacter pylori NQ4110, version 2.01. It holds 99 reactions and 6 genes.
Reactions are grouped by the subsystem they have in other AGORA2 strains.

reaction | equation | compartment | EC | gene rule | PMID
2-methylpropionyl-ACPmalonyl-[acyl-carrier-protein] C-acyltransferase (decarboxylating) | 2-methylpropionyl-ACP,isobutyryl-ACP + H+ + Malonyl-[acyl-carrier protein] → 4-methyl-3-oxo-pentanoyl-ACP + acyl carrier protein + CO2 | cytoplasm | 2.3.1.41 | AYS32_RS03335 and AYS32_RS01885 | -
4-methyl-3-oxo-pentanoyl-ACPNADP+ oxidoreductase | 4-methyl-3-oxo-pentanoyl-ACP + H+ + NADPH ⇌ 4-methyl-3-hydroxy-pentanoyl-ACP + NADP+ | cytoplasm | 1.1.1.100 | AYS32_RS03345 or AYS32_RS02985 | -
3-methylbutanoyl-ACPmalonyl-[acyl-carrier-protein] C-acyltransferase (decarboxylating) | 3-methylbutanoyl-ACP,isovaleryl-ACP + H+ + Malonyl-[acyl-carrier protein] → 5-methyl-3-oxo-hexanoyl-ACP + acyl carrier protein + CO2 | cytoplasm | 2.3.1.41 | AYS32_RS03335 and AYS32_RS01885 | -
5-methyl-3-oxo-hexanoyl-ACPNADP+ oxidoreductase | 5-methyl-3-oxo-hexanoyl-ACP + H+ + NADPH ⇌ 5-methyl-3-hydroxy-hexanoyl-ACP + NADP+ | cytoplasm | 1.1.1.100 | AYS32_RS03345 or AYS32_RS02985 | -
5-methyl-3-hydroxy-hexanoyl-ACP hydro-lyase | 5-methyl-3-hydroxy-hexanoyl-ACP → 5-methyl-trans-hex-2-enoyl-ACP + H2O | cytoplasm | 4.2.1.59 | - | -
5-methyl-trans-hex-2-enoyl-ACPNAD+ oxidoreductase (A-specific) | 5-methyl-trans-hex-2-enoyl-ACP + H+ + NADH → 5-methyl-hexanoyl-ACP + NAD+ | cytoplasm | 1.3.1.9 | AYS32_RS01850 | -
5-methyl-hexanoyl-ACPmalonyl-[acyl-carrier-protein] C-acyltransferase (decarboxylating) | 5-methyl-hexanoyl-ACP + H+ + Malonyl-[acyl-carrier protein] → 7-methyl-3-oxo-octanoyl-ACP + acyl carrier protein + CO2 | cytoplasm | 2.3.1.41 | AYS32_RS03335 and AYS32_RS01885 | -
7-methyl-3-oxo-octanoyl-ACPNADP+ oxidoreductase | 7-methyl-3-oxo-octanoyl-ACP + H+ + NADPH ⇌ 7-methyl-3-hydroxy-octanoyl-ACP + NADP+ | cytoplasm | 1.1.1.100 | AYS32_RS03345 or AYS32_RS02985 | -
7-methyl-3-hydroxy-octanoyl-ACP hydro-lyase | 7-methyl-3-hydroxy-octanoyl-ACP → 7-methyl-trans-oct-2-enoyl-ACP + H2O | cytoplasm | 4.2.1.59 | - | -
7-methyl-trans-oct-2-enoyl-ACPNAD+ oxidoreductase (A-specific) | 7-methyl-trans-oct-2-enoyl-ACP + H+ + NADH → 7-methyl-octanoyl-ACP + NAD+ | cytoplasm | 1.3.1.9 | AYS32_RS01850 | -
7-methyl-octanoyl-ACPmalonyl-[acyl-carrier-protein] C-acyltransferase (decarboxylating) | 7-methyl-octanoyl-ACP + H+ + Malonyl-[acyl-carrier protein] → 9-methyl-3-oxo-decanoyl-ACP + acyl carrier protein + CO2 | cytoplasm | 2.3.1.41 | AYS32_RS01885 and AYS32_RS03335 | -
9-methyl-3-oxo-decanoyl-ACPNADP+ oxidoreductase | 9-methyl-3-oxo-decanoyl-ACP + H+ + NADPH ⇌ 9-methyl-3-hydroxy-decanoyl-ACP + NADP+ | cytoplasm | 1.1.1.100 | AYS32_RS03345 or AYS32_RS02985 | -
9-methyl-3-hydroxy-decanoyl-ACP hydro-lyase | 9-methyl-3-hydroxy-decanoyl-ACP → 9-methyl-trans-dec-2-enoyl-ACP + H2O | cytoplasm | 4.2.1.59 | - | -
9-methyl-trans-dec-2-enoyl-ACPNAD+ oxidoreductase (A-specific) | 9-methyl-trans-dec-2-enoyl-ACP + H+ + NADH → 9-methyl-decanoyl-ACP + NAD+ | cytoplasm | 1.3.1.9 | AYS32_RS01850 | -
9-methyl-decanoyl-ACPmalonyl-[acyl-carrier-protein] C-acyltransferase (decarboxylating) | 9-methyl-decanoyl-ACP + H+ + Malonyl-[acyl-carrier protein] → 11-methyl-3-oxo-dodecanoyl-ACP + acyl carrier protein + CO2 | cytoplasm | 2.3.1.41 | AYS32_RS03335 and AYS32_RS01885 | -
11-methyl-3-oxo-dodecanoyl-ACPNADP+ oxidoreductase | 11-methyl-3-oxo-dodecanoyl-ACP + H+ + NADPH ⇌ 11-methyl-3-hydroxy-dodecanoyl-ACP + NADP+ | cytoplasm | 1.1.1.100 | AYS32_RS02985 or AYS32_RS03345 | -
11-methyl-3-hydroxy-dodecanoyl-ACP hydro-lyase | 11-methyl-3-hydroxy-dodecanoyl-ACP → 11-methyl-trans-dodec-2-enoyl-ACP + H2O | cytoplasm | 4.2.1.59 | - | -
11-methyl-trans-dodec-2-enoyl-ACPNAD+ oxidoreductase (A-specific) | 11-methyl-trans-dodec-2-enoyl-ACP + H+ + NADH → 11-methyl-dodecanoyl-ACP + NAD+ | cytoplasm | 1.3.1.9 | AYS32_RS01850 | -
11-methyl-dodecanoyl-ACPmalonyl-[acyl-carrier-protein] C-acyltransferase (decarboxylating) | 11-methyl-dodecanoyl-ACP + H+ + Malonyl-[acyl-carrier protein] → 13-methyl-3-oxo-tetra-decanoyl-ACP + acyl carrier protein + CO2 | cytoplasm | 2.3.1.41 | AYS32_RS01885 and AYS32_RS03335 | -
13-methyl-3-oxo-tetra-decanoyl-ACPNADP+ oxidoreductase | 13-methyl-3-oxo-tetra-decanoyl-ACP + H+ + NADPH ⇌ 13-methyl-3-hydroxy-tetra-decanoyl-ACP + NADP+ | cytoplasm | 1.1.1.100 | AYS32_RS03345 or AYS32_RS02985 | -
13-methyl-3-hydroxy-tetra-decanoyl-ACP hydro-lyase | 13-methyl-3-hydroxy-tetra-decanoyl-ACP → 13-methyl-trans-tetra-dec-2-enoyl-ACP + H2O | cytoplasm | 4.2.1.59 | - | -
13-methyl-trans-tetra-dec-2-enoyl-ACPNAD+ oxidoreductase (A-specific) | 13-methyl-trans-tetra-dec-2-enoyl-ACP + H+ + NADH → 13-methyl-tetra-decanoyl-ACP + NAD+ | cytoplasm | 1.3.1.9 | AYS32_RS01850 | -
13-methyl-tetra-decanoyl-ACPmalonyl-[acyl-carrier-protein] C-acyltransferase (decarboxylating) | 13-methyl-tetra-decanoyl-ACP + H+ + Malonyl-[acyl-carrier protein] → 15-methyl-3-oxo-hexa-decanoyl-ACP + acyl carrier protein + CO2 | cytoplasm | 2.3.1.41 | AYS32_RS03335 and AYS32_RS01885 | -
15-methyl-3-oxo-hexa-decanoyl-ACPNADP+ oxidoreductase | 15-methyl-3-oxo-hexa-decanoyl-ACP + H+ + NADPH ⇌ 15-methyl-3-hydroxy-hexa-decanoyl-ACP + NADP+ | cytoplasm | 1.1.1.100 | AYS32_RS03345 or AYS32_RS02985 | -
15-methyl-3-hydroxy-hexa-decanoyl-ACP hydro-lyase | 15-methyl-3-hydroxy-hexa-decanoyl-ACP → 15-methyl-trans-hexa-dec-2-enoyl-ACP + H2O | cytoplasm | 4.2.1.59 | - | -
15-methyl-trans-hexa-dec-2-enoyl-ACPNAD+ oxidoreductase (A-specific) | 15-methyl-trans-hexa-dec-2-enoyl-ACP + H+ + NADH → 15-methyl-hexa-decanoyl-ACP + NAD+ | cytoplasm | 1.3.1.9 | AYS32_RS01850 | -
4-methyl-3-oxo-hexanoyl-ACPmalonyl-[acyl-carrier-protein] C-acyltransferase (decarboxylating) | 2-methylbutanoyl-ACP,2-methylbutyryl-ACP + H+ + Malonyl-[acyl-carrier protein] → 4-methyl-3-oxo-hexanoyl-ACP + acyl carrier protein + CO2 | cytoplasm | 2.3.1.41 | AYS32_RS01885 and AYS32_RS03335 | -
4-methyl-3-oxo-hexanoyl-ACPNADP+ oxidoreductase | 4-methyl-3-oxo-hexanoyl-ACP + H+ + NADPH ⇌ 4-methyl-3-hydroxy-hexanoyl-ACP + NADP+ | cytoplasm | 1.1.1.100 | AYS32_RS02985 or AYS32_RS03345 | -
4-methyl-3-hydroxy-hexanoyl-ACP hydro-lyase | 4-methyl-3-hydroxy-hexanoyl-ACP → 4-methyl-trans-hex-2-enoyl-ACP + H2O | cytoplasm | 4.2.1.59 | - | -
4-methyl-trans-hex-2-enoyl-ACPNAD+ oxidoreductase (A-specific) | 4-methyl-trans-hex-2-enoyl-ACP + H+ + NADH → 4-methyl-hexanoyl-ACP + NAD+ | cytoplasm | 1.3.1.9 | AYS32_RS01850 | -
4-methyl-hexanoyl-ACPmalonyl-[acyl-carrier-protein] C-acyltransferase (decarboxylating) | 4-methyl-hexanoyl-ACP + H+ + Malonyl-[acyl-carrier protein] → 6-methyl-3-oxo-octanoyl-ACP + acyl carrier protein + CO2 | cytoplasm | 2.3.1.41 | AYS32_RS01885 and AYS32_RS03335 | -
6-methyl-3-oxo-octanoyl-ACPNADP+ oxidoreductase | 6-methyl-3-oxo-octanoyl-ACP + H+ + NADPH ⇌ 6-methyl-3-hydroxy-octanoyl-ACP + NADP+ | cytoplasm | 1.1.1.100 | AYS32_RS03345 or AYS32_RS02985 | -
6-methyl-3-hydroxy-octanoyl-ACP hydro-lyase | 6-methyl-3-hydroxy-octanoyl-ACP → 6-methyl-trans-oct-2-enoyl-ACP + H2O | cytoplasm | 4.2.1.59 | - | -
6-methyl-trans-oct-2-enoyl-ACPNAD+ oxidoreductase (A-specific) | 6-methyl-trans-oct-2-enoyl-ACP + H+ + NADH → 6-methyl-octanoyl-ACP + NAD+ | cytoplasm | 1.3.1.9 | AYS32_RS01850 | -
6-methyl-octanoyl-ACPmalonyl-[acyl-carrier-protein] C-acyltransferase (decarboxylating) | 6-methyl-octanoyl-ACP + H+ + Malonyl-[acyl-carrier protein] → 8-methyl-3-oxo-decanoyl-ACP + acyl carrier protein + CO2 | cytoplasm | 2.3.1.41 | AYS32_RS01885 and AYS32_RS03335 | -
8-methyl-3-oxo-decanoyl-ACPNADP+ oxidoreductase | 8-methyl-3-oxo-decanoyl-ACP + H+ + NADPH ⇌ 8-methyl-3-hydroxy-decanoyl-ACP + NADP+ | cytoplasm | 1.1.1.100 | AYS32_RS03345 or AYS32_RS02985 | -
8-methyl-3-hydroxy-decanoyl-ACP hydro-lyase | 8-methyl-3-hydroxy-decanoyl-ACP → 8-methyl-trans-dec-2-enoyl-ACP + H2O | cytoplasm | 4.2.1.59 | - | -
8-methyl-trans-dec-2-enoyl-ACPNAD+ oxidoreductase (A-specific) | 8-methyl-trans-dec-2-enoyl-ACP + H+ + NADH → 8-methyl-decanoyl-ACP + NAD+ | cytoplasm | 1.3.1.9 | AYS32_RS01850 | -
8-methyl-decanoyl-ACPmalonyl-[acyl-carrier-protein] C-acyltransferase (decarboxylating) | 8-methyl-decanoyl-ACP + H+ + Malonyl-[acyl-carrier protein] → 10-methyl-3-oxo-dodecanoyl-ACP + acyl carrier protein + CO2 | cytoplasm | 2.3.1.41 | AYS32_RS01885 and AYS32_RS03335 | -
10-methyl-3-oxo-dodecanoyl-ACPNADP+ oxidoreductase | 10-methyl-3-oxo-dodecanoyl-ACP + H+ + NADPH ⇌ 10-methyl-3-hydroxy-dodecanoyl-ACP + NADP+ | cytoplasm | 1.1.1.100 | AYS32_RS02985 or AYS32_RS03345 | -
10-methyl-3-hydroxy-dodecanoyl-ACP hydro-lyase | 10-methyl-3-hydroxy-dodecanoyl-ACP → 10-methyl-trans-dodec-2-enoyl-ACP + H2O | cytoplasm | 4.2.1.59 | - | -
10-methyl-trans-dodec-2-enoyl-ACPNAD+ oxidoreductase (A-specific) | 10-methyl-trans-dodec-2-enoyl-ACP + H+ + NADH → 10-methyl-dodecanoyl-ACP + NAD+ | cytoplasm | 1.3.1.9 | AYS32_RS01850 | -
10-methyl-dodecanoyl-ACPmalonyl-[acyl-carrier-protein] C-acyltransferase (decarboxylating) | 10-methyl-dodecanoyl-ACP + H+ + Malonyl-[acyl-carrier protein] → 12-methyl-3-oxo-tetra-decanoyl-ACP + acyl carrier protein + CO2 | cytoplasm | 2.3.1.41 | AYS32_RS01885 and AYS32_RS03335 | -
12-methyl-3-oxo-tetra-decanoyl-ACPNADP+ oxidoreductase | 12-methyl-3-oxo-tetra-decanoyl-ACP + H+ + NADPH ⇌ 12-methyl-3-hydroxy-tetra-decanoyl-ACP + NADP+ | cytoplasm | 1.1.1.100 | AYS32_RS02985 or AYS32_RS03345 | -
12-methyl-3-hydroxy-tetra-decanoyl-ACP hydro-lyase | 12-methyl-3-hydroxy-tetra-decanoyl-ACP → 12-methyl-trans-tetra-dec-2-enoyl-ACP + H2O | cytoplasm | 4.2.1.59 | - | -
12-methyl-trans-tetra-dec-2-enoyl-ACPNAD+ oxidoreductase (A-specific) | 12-methyl-trans-tetra-dec-2-enoyl-ACP + H+ + NADH → 12-methyl-tetra-decanoyl-ACP + NAD+ | cytoplasm | 1.3.1.9 | AYS32_RS01850 | -
12-methyl-tetra-decanoyl-ACPmalonyl-[acyl-carrier-protein] C-acyltransferase (decarboxylating) | 12-methyl-tetra-decanoyl-ACP + H+ + Malonyl-[acyl-carrier protein] → 14-methyl-3-oxo-hexa-decanoyl-ACP + acyl carrier protein + CO2 | cytoplasm | 2.3.1.41 | AYS32_RS01885 and AYS32_RS03335 | -
14-methyl-3-oxo-hexa-decanoyl-ACPNADP+ oxidoreductase | 14-methyl-3-oxo-hexa-decanoyl-ACP + H+ + NADPH ⇌ 14-methyl-3-hydroxy-hexa-decanoyl-ACP + NADP+ | cytoplasm | 1.1.1.100 | AYS32_RS03345 or AYS32_RS02985 | -
14-methyl-3-hydroxy-hexa-decanoyl-ACP hydro-lyase | 14-methyl-3-hydroxy-hexa-decanoyl-ACP → 14-methyl-trans-hexa-dec-2-enoyl-ACP + H2O | cytoplasm | 4.2.1.59 | - | -
14-methyl-trans-hexa-dec-2-enoyl-ACPNAD+ oxidoreductase (A-specific) | 14-methyl-trans-hexa-dec-2-enoyl-ACP + H+ + NADH → 14-methyl-hexa-decanoyl-ACP + NAD+ | cytoplasm | 1.3.1.9 | AYS32_RS01850 | -
10-methyl-trans-undec-2-enoyl-ACPNAD+ oxidoreductase (A-specific) | 10-methyl-trans-undec-2-enoyl-ACP + H+ + NADH → 10-methyl-undecanoyl-ACP + NAD+ | cytoplasm | 1.3.1.9 | AYS32_RS01850 | -
10-methyl-undecanoyl-ACPmalonyl-[acyl-carrier-protein] C-acyltransferase (decarboxylating) | 10-methyl-undecanoyl-ACP + H+ + Malonyl-[acyl-carrier protein] → 12-methyl-3-oxo-tridecanoyl-ACP + acyl carrier protein + CO2 | cytoplasm | 2.3.1.41 | AYS32_RS01885 and AYS32_RS03335 | -
12-methyl-3-oxo-tridecanoyl-ACPNADP+ oxidoreductase | 12-methyl-3-oxo-tridecanoyl-ACP + H+ + NADPH ⇌ 12-methyl-3-hydroxy-tridecanoyl-ACP + NADP+ | cytoplasm | 1.1.1.100 | AYS32_RS02985 or AYS32_RS03345 | -
12-methyl-trans-tridec-2-enoyl-ACPNAD+ oxidoreductase (A-specific) | 12-methyl-trans-tridec-2-enoyl-ACP + H+ + NADH → 12-methyl-tridecanoyl-ACP + NAD+ | cytoplasm | 1.3.1.9 | AYS32_RS01850 | -
12-methyl-tridecanoyl-ACPmalonyl-[acyl-carrier-protein] C-acyltransferase (decarboxylating) | 12-methyl-tridecanoyl-ACP + H+ + Malonyl-[acyl-carrier protein] → 14-methyl-3-oxo-pentadecanoyl-ACP + acyl carrier protein + CO2 | cytoplasm | 2.3.1.41 | AYS32_RS03335 and AYS32_RS01885 | -
14-methyl-3-oxo-pentadecanoyl-ACPNADP+ oxidoreductase | 14-methyl-3-oxo-pentadecanoyl-ACP + H+ + NADPH ⇌ 14-methyl-3-hydroxy-pentadecanoyl-ACP + NADP+ | cytoplasm | 1.1.1.100 | AYS32_RS03345 or AYS32_RS02985 | -
14-methyl-trans-pentadec-2-enoyl-ACPNAD+ oxidoreductase (A-specific) | 14-methyl-trans-pentadec-2-enoyl-ACP + H+ + NADH → 14-methyl-pentadecanoyl-ACP + NAD+ | cytoplasm | 1.3.1.9 | AYS32_RS01850 | -
enoyl-[acyl-carrier-protein] reductase (NADH) (n-C16:0) | H+ + NADH + trans-Hexadec-2-enoyl-[acyl-carrier protein] → NAD+ + Palmitoyl-ACP (n-C16:0ACP) | cytoplasm | 1.3.1.9 | AYS32_RS01850 | -
3-oxoacyl-[acyl-carrier-protein] synthase (n-C18:0) | H+ + Malonyl-[acyl-carrier protein] + Palmitoyl-ACP (n-C16:0ACP) → 3-Oxooctadecanoyl-[acyl-carrier protein] + acyl carrier protein + CO2 | cytoplasm | 2.3.1.41 | AYS32_RS03335 and AYS32_RS01885 | -
3-oxoacyl-[acyl-carrier-protein] reductase (n-C18:0) | 3-Oxooctadecanoyl-[acyl-carrier protein] + H+ + NADPH ⇌ (R)-3-Hydroxyoctadecanoyl-[acyl-carrier protein] + NADP+ | cytoplasm | 1.1.1.100 | AYS32_RS02985 or AYS32_RS03345 | -
enoyl-[acyl-carrier-protein] reductase (NADH) (n-C18:0) | H+ + NADH + trans-octadec-2-enoyl-[acyl-carrier protein] → NAD+ + Octadecanoyl-ACP (n-C18:0ACP) | cytoplasm | 1.3.1.9 | AYS32_RS01850 | -
4-methyl-trans-pent-2-enoyl-ACPNAD+ oxidoreductase (A-specific) | 4-methyl-trans-pent-2-enoyl-ACP + H+ + NADH → 4-methyl-pentanoyl-ACP + NAD+ | cytoplasm | 1.3.1.9 | AYS32_RS01850 | -
4-methyl-pentanoyl-ACPmalonyl-[acyl-carrier-protein] C-acyltransferase (decarboxylating) | 4-methyl-pentanoyl-ACP + H+ + Malonyl-[acyl-carrier protein] → 6-methyl-3-oxo-heptanoyl-ACP + acyl carrier protein + CO2 | cytoplasm | 2.3.1.41 | AYS32_RS03335 and AYS32_RS01885 | -
6-methyl-3-oxo-heptanoyl-ACPNADP+ oxidoreductase | 6-methyl-3-oxo-heptanoyl-ACP + H+ + NADPH ⇌ 6-methyl-3-hydroxy-heptanoyl-ACP + NADP+ | cytoplasm | 1.1.1.100 | AYS32_RS02985 or AYS32_RS03345 | -
6-methyl-trans-hept-2-enoyl-ACPNAD+ oxidoreductase (A-specific) | 6-methyl-trans-hept-2-enoyl-ACP + H+ + NADH → 6-methyl-heptanoyl-ACP + NAD+ | cytoplasm | 1.3.1.9 | AYS32_RS01850 | -
6-methyl-heptanoyl-ACPmalonyl-[acyl-carrier-protein] C-acyltransferase (decarboxylating) | 6-methyl-heptanoyl-ACP + H+ + Malonyl-[acyl-carrier protein] → 8-methyl-3-oxo-nonanoyl-ACP + acyl carrier protein + CO2 | cytoplasm | 2.3.1.41 | AYS32_RS03335 and AYS32_RS01885 | -
8-methyl-3-oxo-nonanoyl-ACPNADP+ oxidoreductase | 8-methyl-3-oxo-nonanoyl-ACP + H+ + NADPH ⇌ 8-methyl-3-hydroxy-nonanoyl-ACP + NADP+ | cytoplasm | 1.1.1.100 | AYS32_RS02985 or AYS32_RS03345 | -
8-methyl-trans-non-2-enoyl-ACPNAD+ oxidoreductase (A-specific) | 8-methyl-trans-non-2-enoyl-ACP + H+ + NADH → 8-methyl-nonanoyl-ACP + NAD+ | cytoplasm | 1.3.1.9 | AYS32_RS01850 | -
8-methyl-nonanoyl-ACPmalonyl-[acyl-carrier-protein] C-acyltransferase (decarboxylating) | 8-methyl-nonanoyl-ACP + H+ + Malonyl-[acyl-carrier protein] → 10-methyl-3-oxo-undecanoyl-ACP + acyl carrier protein + CO2 | cytoplasm | 2.3.1.41 | AYS32_RS03335 and AYS32_RS01885 | -
10-methyl-3-oxo-undecanoyl-ACPNADP+ oxidoreductase | 10-methyl-3-oxo-undecanoyl-ACP + H+ + NADPH ⇌ 10-methyl-3-hydroxy-undecanoyl-ACP + NADP+ | cytoplasm | 1.1.1.100 | AYS32_RS03345 or AYS32_RS02985 | -
Fatty-Acid- Coenzyme A Ligase (Tetradecanoate) | ATP + CoA + tetradecanoate (n-C14:0) → AMP + Diphosphate + Tetradecanoyl-CoA (n-C14:0CoA) | cytoplasm | 6.2.1.3 | - | -
beta-ketoacyl-ACP synthase | Acetyl-ACP + H+ + Malonyl-[acyl-carrier protein] → acyl carrier protein + Acetoacetyl-ACP + CO2 | cytoplasm | 2.3.1.41 | AYS32_RS01885 and AYS32_RS03335 | -
3-oxoacyl-[acyl-carrier-protein] reductase (n-C4:0) | Acetoacetyl-ACP + H+ + NADPH ⇌ (3R)-3-Hydroxyacyl-[acyl-carrier protein] + NADP+ | cytoplasm | 1.1.1.100 | AYS32_RS03345 or AYS32_RS02985 or WP_001160885.1 | -
3-hydroxyacyl-[acyl-carrier-protein] dehydratase (n-C4:0) | (3R)-3-Hydroxyacyl-[acyl-carrier protein] → But-2-enoyl-[acyl-carrier protein] + H2O | cytoplasm | 4.2.1.59 | - | -
enoyl-[acyl-carrier-protein] reductase (NADH) (n-C4:0) | But-2-enoyl-[acyl-carrier protein] + H+ + NADH → Butyryl-ACP (n-C4:0ACP) + NAD+ | cytoplasm | 1.3.1.9 | AYS32_RS01850 | -
3-oxoacyl-[acyl-carrier-protein] synthase (n-C6:0) | Butyryl-ACP (n-C4:0ACP) + H+ + Malonyl-[acyl-carrier protein] → 3-Oxohexanoyl-[acyl-carrier protein] + acyl carrier protein + CO2 | cytoplasm | 2.3.1.41 | AYS32_RS01885 and AYS32_RS03335 | -
3-oxoacyl-[acyl-carrier-protein] reductase (n-C6:0) | 3-Oxohexanoyl-[acyl-carrier protein] + H+ + NADPH ⇌ (R)-3-Hydroxyhexanoyl-[acyl-carrier protein] + NADP+ | cytoplasm | 1.1.1.100 | AYS32_RS03345 or AYS32_RS02985 or WP_001160885.1 | -
3-hydroxyacyl-[acyl-carrier-protein] dehydratase (n-C6:0) | (R)-3-Hydroxyhexanoyl-[acyl-carrier protein] → H2O + trans-Hex-2-enoyl-[acyl-carrier protein] | cytoplasm | 4.2.1.59 | - | -
enoyl-[acyl-carrier-protein] reductase (NADH) (n-C6:0) | H+ + NADH + trans-Hex-2-enoyl-[acyl-carrier protein] → Hexanoyl-ACP (n-C6:0ACP) + NAD+ | cytoplasm | 1.3.1.9 | AYS32_RS01850 | -
3-oxoacyl-[acyl-carrier-protein] synthase (n-C8:0) | H+ + Hexanoyl-ACP (n-C6:0ACP) + Malonyl-[acyl-carrier protein] → 3-Oxooctanoyl-[acyl-carrier protein] + acyl carrier protein + CO2 | cytoplasm | 2.3.1.41 | AYS32_RS01885 and AYS32_RS03335 | -
3-oxoacyl-[acyl-carrier-protein] reductase (n-C8:0) | 3-Oxooctanoyl-[acyl-carrier protein] + H+ + NADPH ⇌ (R)-3-Hydroxyoctanoyl-[acyl-carrier protein] + NADP+ | cytoplasm | 1.1.1.100 | AYS32_RS02985 or AYS32_RS03345 or WP_001160885.1 | -
3-hydroxyacyl-[acyl-carrier-protein] dehydratase (n-C8:0) | (R)-3-Hydroxyoctanoyl-[acyl-carrier protein] → H2O + trans-Oct-2-enoyl-[acyl-carrier protein] | cytoplasm | 4.2.1.59 | - | -
enoyl-[acyl-carrier-protein] reductase (NADH) (n-C8:0) | H+ + NADH + trans-Oct-2-enoyl-[acyl-carrier protein] → NAD+ + Octanoyl-ACP (n-C8:0ACP) | cytoplasm | 1.3.1.9 | AYS32_RS01850 | -
3-oxoacyl-[acyl-carrier-protein] synthase (n-C10:0) | H+ + Malonyl-[acyl-carrier protein] + Octanoyl-ACP (n-C8:0ACP) → 3-Oxodecanoyl-[acyl-carrier protein] + acyl carrier protein + CO2 | cytoplasm | 2.3.1.41 | AYS32_RS01885 and AYS32_RS03335 | -
3-oxoacyl-[acyl-carrier-protein] reductase (n-C10:0) | 3-Oxodecanoyl-[acyl-carrier protein] + H+ + NADPH ⇌ (R)-3-Hydroxydecanoyl-[acyl-carrier protein] + NADP+ | cytoplasm | 1.1.1.100 | AYS32_RS02985 or AYS32_RS03345 or WP_001160885.1 | -
3-hydroxyacyl-[acyl-carrier-protein] dehydratase (n-C10:0) | (R)-3-Hydroxydecanoyl-[acyl-carrier protein] → H2O + trans-Dec-2-enoyl-[acyl-carrier protein] | cytoplasm | 4.2.1.59 | - | -
enoyl-[acyl-carrier-protein] reductase (NADH) (n-C10:0) | H+ + NADH + trans-Dec-2-enoyl-[acyl-carrier protein] → Decanoyl-ACP (n-C10:0ACP) + NAD+ | cytoplasm | 1.3.1.9 | AYS32_RS01850 | -
3-oxoacyl-[acyl-carrier-protein] synthase (n-C12:0) | Decanoyl-ACP (n-C10:0ACP) + H+ + Malonyl-[acyl-carrier protein] → 3-Oxododecanoyl-[acyl-carrier protein] + acyl carrier protein + CO2 | cytoplasm | 2.3.1.41 | AYS32_RS01885 and AYS32_RS03335 | -
3-oxoacyl-[acyl-carrier-protein] reductase (n-C12:0) | 3-Oxododecanoyl-[acyl-carrier protein] + H+ + NADPH ⇌ (R)-3-Hydroxydodecanoyl-[acyl-carrier protein] + NADP+ | cytoplasm | 1.1.1.100 | AYS32_RS03345 or AYS32_RS02985 or WP_001160885.1 | -
3-hydroxyacyl-[acyl-carrier-protein] dehydratase (n-C12:0) | (R)-3-Hydroxydodecanoyl-[acyl-carrier protein] → H2O + trans-Dodec-2-enoyl-[acyl-carrier protein] | cytoplasm | 4.2.1.59 | - | -
enoyl-[acyl-carrier-protein] reductase (NADH) (n-C12:0) | H+ + NADH + trans-Dodec-2-enoyl-[acyl-carrier protein] → Dodecanoyl-ACP (n-C12:0ACP) + NAD+ | cytoplasm | 1.3.1.9 | AYS32_RS01850 | -
3-oxoacyl-[acyl-carrier-protein] synthase (n-C14:0) | Dodecanoyl-ACP (n-C12:0ACP) + H+ + Malonyl-[acyl-carrier protein] → 3-Oxotetradecanoyl-[acyl-carrier protein] + acyl carrier protein + CO2 | cytoplasm | 2.3.1.41 | AYS32_RS01885 and AYS32_RS03335 | -
3-oxoacyl-[acyl-carrier-protein] reductase (n-C14:0) | 3-Oxotetradecanoyl-[acyl-carrier protein] + H+ + NADPH ⇌ (R)-3-Hydroxytetradecanoyl-[acyl-carrier protein] + NADP+ | cytoplasm | 1.1.1.100 | AYS32_RS03345 or AYS32_RS02985 or WP_001160885.1 | -
3-hydroxyacyl-[acyl-carrier-protein] dehydratase (n-C14:0) | (R)-3-Hydroxytetradecanoyl-[acyl-carrier protein] → H2O + trans-Tetradec-2-enoyl-[acyl-carrier protein] | cytoplasm | 4.2.1.59 | - | -
enoyl-[acyl-carrier-protein] reductase (NADH) (n-C14:0) | H+ + NADH + trans-Tetradec-2-enoyl-[acyl-carrier protein] → Myristoyl-ACP (n-C14:0ACP) + NAD+ | cytoplasm | 1.3.1.9 | AYS32_RS01850 | -
3-oxoacyl-[acyl-carrier-protein] synthase (n-C16:0) | H+ + Malonyl-[acyl-carrier protein] + Myristoyl-ACP (n-C14:0ACP) → 3-Oxohexadecanoyl-[acyl-carrier protein] + acyl carrier protein + CO2 | cytoplasm | 2.3.1.41 | AYS32_RS01885 and AYS32_RS03335 | -
3-oxoacyl-[acyl-carrier-protein] reductase (n-C16:0) | 3-Oxohexadecanoyl-[acyl-carrier protein] + H+ + NADPH ⇌ R-3-hydroxypalmitoyl-[acyl-carrier protein] + NADP+ | cytoplasm | 1.1.1.100 | AYS32_RS03345 or AYS32_RS02985 or WP_001160885.1 | -
Fatty acid biosynthesis (n-C18:0) | Acetoacetyl-ACP + 23 H+ + 7 Malonyl-[acyl-carrier protein] + 16 NADPH → 7 acyl carrier protein + 7 CO2 + 8 H2O + 16 NADP+ + Octadecanoyl-ACP (n-C18:0ACP) | cytoplasm | - | - | -
Fatty Acid Synthase Polyunsaturated Fatty Acid Biosynthesis | 3-Oxostearoyl-ACP + H+ + NADPH → 3-Hydroxystearoyl-ACP + NADP+ | cytoplasm | 2.3.1.85 | WP_001160885.1 | -

Genes: AYS32_RS02985, AYS32_RS03345, WP_001160885.1, AYS32_RS01885, AYS32_RS03335, AYS32_RS01850